Pantothenate and CoA biosynthesis in Homo sapiens
Subsystem of blankName (saracardoso/Metabolic_Models), a genome-scale metabolic model of Homo sapiens. It holds 19 reactions and 15 genes.

reaction | equation | compartment | EC | gene rule | PMID
MAR04715 | ATP + pantetheine -> ADP + H+ + phosphopantetheine | mitochondria | 2.7.1.33, 2.7.1.34 | PANK3 or PANK2 or PANK1 or PANK4 | 13163064, 15105273, 15659606
MAR04734 | ATP + H+ + phosphopantetheine -> dephospho-CoA + PPi | mitochondria | 2.7.7.3 | COASY | 11923312, 11994049, 13163064, 15893380
MAR04058 | ATP + dephospho-CoA -> ADP + CoA + H+ | mitochondria | 2.7.1.24 | COASY | 11923312, 11994049, 13163064, 15893380
MAR04731 | (R)-4-phosphopantothenoyl-cysteine + ADP + H+ -> ATP + N-pantothenoylcysteine | mitochondria | 2.7.1.33 | PANK3 or PANK2 or PANK1 or PANK4 | 10625688, 13630913, 15105273, 15659606, 16040613 Closed in the default model.
MAR04733 | (R)-4-phosphopantothenoyl-cysteine + H+ -> CO2 + phosphopantetheine | mitochondria | 4.1.1.36 | PPCDC | 11923312, 13630913, 15893380, 4459135, 6061681 Closed in the default model.
MAR07731 | CoA + H2O -> dephospho-CoA + Pi | lysosome | 3.1.3.2 | ACP2 | -
MAR03871 | ATP + dephospho-CoA -> ADP + CoA + H+ | cytosol | 2.7.1.24 | COASY | 11923312, 11994049, 13163064, 15893380
MAR04498 | [ACP] + H2O -> apo-[ACP] + H+ + phosphopantetheine | cytosol | 3.1.4.14 | - | 220505, 5671058
MAR04500 | apo-[ACP] + CoA -> [ACP] + H+ + PAP | cytosol | 2.7.8.- | AASDHPPT | 12815048, 4561013
MAR04727 | ATP + H+ + phosphopantetheine <-> dephospho-CoA + PPi | cytosol | 2.7.7.3 | COASY | 11923312, 11994049, 13163064, 15893380
MAR04732 | dephospho-CoA + H2O -> AMP + 2 H+ + phosphopantetheine | cytosol | 3.6.1.9 | ENPP3 or ENPP1 | 11579996, 11946484 Closed in the default model.
MAR08792 | H2O + phosphopantetheine -> pantetheine + Pi | cytosol | - | - | - Closed in the default model.
MAR04714 | ATP + pantetheine -> ADP + H+ + phosphopantetheine | cytosol | 2.7.1.33, 2.7.1.34 | PANK3 or PANK2 or PANK1 or PANK4 | 13163064, 15105273, 15659606 Closed in the default model.
MAR04717 | H2O + pantetheine -> cysteamine + pantothenate | cytosol | 3.5.1.92 | VNN1 or VNN2 | 13163064 Closed in the default model.
MAR04718 | ATP + pantothenate -> ADP + D-4-phosphopantothenate + H+ | cytosol | 2.7.1.33 | PANK3 or PANK2 or PANK1 or PANK4 | 10625688, 11923312, 13630913, 15105273, 15659606, 15893380, 16040613, 17242360, 2995137, 2999132, 4337331, 7084227
MAR04723 | CTP + cysteine + D-4-phosphopantothenate -> (R)-4-phosphopantothenoyl-cysteine + CMP + H+ + PPi | cytosol | 6.3.2.5 | PPCS | 11923312, 12906824, 15893380
MAR04725 | (R)-4-phosphopantothenoyl-cysteine + H+ -> CO2 + phosphopantetheine | cytosol | 4.1.1.36 | PPCDC | 11923312, 13630913, 15893380, 4459135, 6061681
MAR04730 | (R)-4-phosphopantothenoyl-cysteine + ADP + H+ <-> ATP + N-pantothenoylcysteine | cytosol | 2.7.1.33 | PANK3 or PANK2 or PANK1 or PANK4 | 10625688, 13630913, 15105273, 15659606, 16040613
MAR04716 | H+ + N-pantothenoylcysteine -> CO2 + pantetheine | cytosol | 4.1.1.30 | GCDH or SYCE2 | 13163064

Genes: COASY, AASDHPPT, PANK3, PANK2, PANK1, PANK4, GCDH, SYCE2, VNN1, VNN2, PPCS, PPCDC, ENPP3, ENPP1, ACP2